AGORA2 Staphylococcus epidermidis VCU128: Glutathione metabolism
Organism: Staphylococcus epidermidis VCU128
10 reactions and 11 genes.

- L-3-Cyanoalanine + L-glutamate + H+ <=> gamma-Glutamyl-beta-cyanoalanine + H2O in the cytosol. (5-Glutamyl)-peptide:amino-acid 5-glutamyltransferase (EC 2.3.2.2), encoded by WP_002447101.1.
- L-3-Cyanoalanine + L-glutamate + 2 H+ => gamma-Glutamyl-3-aminopropiononitrile + CO2 + H2O in the cytosol. (5-Glutamyl)-peptide:amino-acid 5-glutamyltransferase (EC 2.3.2.2), encoded by WP_002447101.1.
- L-cysteinylglycine + H2O => L-cysteine + Glycine in the cytosol. Alanyl Aminopeptidase (Cys-Gly) (EC 3.4.11.1, 3.4.11.2, 3.4.11.23, 3.4.13.-, 3.4.13.18), encoded by (SEVCU128_RS06120 or WP_002447444.1) or SEVCU128_RS01290 or SEVCU128_RS10565.
- ATP + L-cysteine + L-glutamate => ADP + gamma-L-Glutamyl-L-cysteine + H+ + phosphate in the cytosol. Gamma-Glutamylcysteine Synthetase (EC 6.3.2.2), no gene assigned.
- ATP + gamma-L-Glutamyl-L-cysteine + Glycine => ADP + Reduced glutathione + H+ + phosphate in the cytosol. Glutathione Synthetase (EC 6.3.2.3), no gene assigned.
- CoA + Reduced glutathione + NADP+ <=> CoA-glutathione + NADPH in the cytosol. glutathione:NADP+ oxidoreductase (CoA-acylating), encoded by WP_002446059.1 or WP_002486869.1 or SEVCU128_RS01430.
- 15(S)-HPETE(1-) + 2 Reduced glutathione <=> Oxidized glutathione + H2O + (15S)-15-Hydroxy-5,8,11-cis-13-trans-eicosatetraenoate in the cytosol. Glutathione: 15-HPETE oxidoreductase, encoded by WP_002447025.1.
- 2 Reduced glutathione + Hydrogen peroxide => Oxidized glutathione + 2 H2O in the cytosol. Glutathione Peroxidase (EC 1.11.1.9), encoded by WP_002447025.1 or WP_002447025.1.
- L-cysteinylglycine + L-glutamate => Reduced glutathione + H2O in the cytosol. Gamma-glutamyltransferase (EC 2.3.2.2), encoded by WP_002447101.1.
- N1,N8-Bis(glutathionyl)spermidine + Hydroperoxide <=> H2O + ROH + Trypanothione disulfide in the cytosol. trypanothione:hydroperoxide oxidoreductase, encoded by WP_002447424.1 or WP_002447697.1.

Genes: WP_002447101.1, SEVCU128_RS06120, WP_002447444.1, SEVCU128_RS01290, SEVCU128_RS10565, WP_002446059.1, WP_002486869.1, SEVCU128_RS01430, WP_002447025.1, WP_002447424.1, WP_002447697.1